S_sonnei (behzadk/ParaGEM): Anaplerotic Reactions
Organism: an organism or community that the file does not name
8 reactions and 9 genes.
The model file names no subsystems; reactions are grouped by the subsystem or pathway that their identifiers have in BiGG, VMH, KEGG or MetaCyc, so a group may be only a fragment of its pathway.

reaction | equation | compartment | EC | gene rule | PMID
Isocitrate lyase | Isocitrate → Glyoxylate + Succinate | cytosol | 4.1.3.1 | EFZ52991_1 | -
Malate synthase | Acetyl-CoA + Glyoxylate + H2O → CoA + H+ + L-Malate | cytosol | 2.3.3.9 | EFZ52989_1 | -
Malic enzyme (NAD) | L-Malate + NAD+ → CO2 + NADH + Pyruvate | cytosol | 1.1.1.39 | EFZ50255_1 | -
Malic enzyme (NADP) | L-Malate + NADP+ → CO2 + NADPH + Pyruvate | cytosol | 1.1.1.40 | EFZ54779_1 | -
Inorganic diphosphatase | H2O + Diphosphate → H+ + 2 Phosphate | cytosol | 3.6.1.1 | EFZ52471_1 or EFZ52956_1 or EFZ54732_1 | -
Inorganic triphosphatase | H2O + Inorganic triphosphate → H+ + Phosphate + Diphosphate | cytosol | 3.6.1.25 | EFZ52956_1 or EFZ54732_1 | -
Phosphoenolpyruvate carboxylase | CO2 + H2O + Phosphoenolpyruvate → H+ + Oxaloacetate + Phosphate | cytosol | 4.1.1.31 | EFZ53143_1 | -
Phosphoenolpyruvate carboxykinase | ATP + Oxaloacetate → ADP + CO2 + Phosphoenolpyruvate | cytosol | 4.1.1.49 | EFZ50755_1 | -